# Metabolic pathways - Escherichia coli O7:K1 CE10 (part 2 of 10)
KEGG pathway eoc01100
Organism: Escherichia coli O7:K1 CE10 (Prokaryotes > Bacteria > Enterobacteria > Escherichia)
Genes are placed on KEGG's reference pathway by orthology. The organism may not use every step.

De novo purine biosynthesis, PRPP + glutamine => IMP (module M00048, complete in this genome)
(11) 1-(5'-Phosphoribosyl)-5-formamido-4-imidazolecarboxamide <=> IMP. IMP + H2O <=> 1-(5'-Phosphoribosyl)-5-formamido-4-imidazolecarboxamide (R01127, EC 3.5.4.10). Catalysed by phosphoribosylaminoimidazolecarboxamide formyltransferase / IMP cyclohydrolase: purH.

Pentose phosphate pathway (Pentose phosphate cycle) (module M00004, complete in this genome)
(1) beta-D-Glucose 6-phosphate <=> D-Glucono-1,5-lactone 6-phosphate. beta-D-Glucose 6-phosphate + NADP+ <=> D-Glucono-1,5-lactone 6-phosphate + NADPH + H+ (R02736, EC 1.1.1.363, 1.1.1.49). Catalysed by glucose-6-phosphate 1-dehydrogenase: zwf (CE10_2137). Alternatively: beta-D-Glucose 6-phosphate + NAD+ <=> D-Glucono-1,5-lactone 6-phosphate + NADH + H+ (R10907, EC 1.1.1.363). Catalysed by glucose-6-phosphate 1-dehydrogenase: zwf.
(2) D-Glucono-1,5-lactone 6-phosphate <=> 6-Phospho-D-gluconate. D-Glucono-1,5-lactone 6-phosphate + H2O <=> 6-Phospho-D-gluconate (R02035, EC 3.1.1.31). Catalysed by 6-phosphogluconolactonase: pgl (CE10_0771).
(3) 6-Phospho-D-gluconate <=> D-Ribulose 5-phosphate. 6-Phospho-D-gluconate + NADP+ <=> D-Ribulose 5-phosphate + CO2 + NADPH + H+ (R01528, EC 1.1.1.44). Catalysed by 6-phosphogluconate dehydrogenase: gnd (CE10_2345). Alternatively: 6-Phospho-D-gluconate + NAD+ <=> D-Ribulose 5-phosphate + CO2 + NADH + H+ (R10221, EC 1.1.1.343). Catalysed by 6-phosphogluconate dehydrogenase: gnd.
(4) D-Ribulose 5-phosphate <=> D-Xylulose 5-phosphate (R01529, EC 5.1.3.1). Catalysed by ribulose-phosphate 3-epimerase: rpe (CE10_3903).
(5) From the product of step 3: D-Ribulose 5-phosphate <=> D-Ribose 5-phosphate. D-Ribose 5-phosphate <=> D-Ribulose 5-phosphate (R01056, EC 5.3.1.6). Catalysed by ribose 5-phosphate isomerase A: rpiA (CE10_3351); ribose 5-phosphate isomerase B: rpiB (CE10_4807).
(6) D-Ribose 5-phosphate + D-Xylulose 5-phosphate <=> Sedoheptulose 7-phosphate + D-Glyceraldehyde 3-phosphate. Sedoheptulose 7-phosphate + D-Glyceraldehyde 3-phosphate <=> D-Ribose 5-phosphate + D-Xylulose 5-phosphate (R01641, EC 2.2.1.1). Catalysed by transketolase: tktB (CE10_2839), tktA (CE10_3377).
(7) Sedoheptulose 7-phosphate + D-Glyceraldehyde 3-phosphate <=> D-Erythrose 4-phosphate + D-Fructose 6-phosphate (R08575, EC 2.2.1.2). Catalysed by transaldolase: talB (CE10_0007), talA (CE10_2838).
(8) D-Erythrose 4-phosphate + D-Xylulose 5-phosphate <=> D-Fructose 6-phosphate + D-Glyceraldehyde 3-phosphate. D-Fructose 6-phosphate + D-Glyceraldehyde 3-phosphate <=> D-Erythrose 4-phosphate + D-Xylulose 5-phosphate (R01067, EC 2.2.1.1). Catalysed by transketolase: tktB, tktA.
(9) D-Fructose 6-phosphate <=> alpha-D-Glucose 6-phosphate. alpha-D-Glucose 6-phosphate <=> D-Fructose 6-phosphate (R13199, EC 5.3.1.9). Catalysed by glucose-6-phosphate isomerase: pgi (CE10_4740).
(10) alpha-D-Glucose 6-phosphate <=> beta-D-Glucose 6-phosphate (R02739, EC 5.1.3.15, 5.3.1.9). Catalysed by glucose-6-phosphate 1-epimerase: yeaD (CE10_2060); glucose-6-phosphate isomerase: pgi.

Valine/isoleucine biosynthesis, pyruvate => valine / 2-oxobutanoate => isoleucine (module M00019, complete in this genome)
(1) Pyruvate <=> (S)-2-Acetolactate. (S)-2-Acetolactate + CO2 <=> 2 Pyruvate (R00226, EC 2.2.1.6). Catalysed by acetolactate synthase I/II/III large subunit: ilvI (CE10_0079), ilvB (CE10_4314), ilvG (CE10_4412); acetolactate synthase I/III small subunit: ilvH (CE10_0080), ilvN (CE10_4313); acetolactate synthase II small subunit: ilvM (CE10_4413).
(2) (S)-2-Acetolactate <=> 3-Hydroxy-3-methyl-2-oxobutanoic acid (R05071, EC 1.1.1.86). Catalysed by ketol-acid reductoisomerase: ilvC (CE10_4418).
(3) 3-Hydroxy-3-methyl-2-oxobutanoic acid => (R)-2,3-Dihydroxy-3-methylbutanoate. (R)-2,3-Dihydroxy-3-methylbutanoate + NADP+ <=> 3-Hydroxy-3-methyl-2-oxobutanoic acid + NADPH + H+ (R04440, EC 1.1.1.86). Catalysed by ketol-acid reductoisomerase: ilvC.
Alternative to steps 2-3: (S)-2-Acetolactate => (R)-2,3-Dihydroxy-3-methylbutanoate. (R)-2,3-Dihydroxy-3-methylbutanoate + NADP+ <=> (S)-2-Acetolactate + NADPH + H+ (R04439, EC 1.1.1.86). Catalysed by ketol-acid reductoisomerase: ilvC.
(4) (R)-2,3-Dihydroxy-3-methylbutanoate <=> 3-Methyl-2-oxobutanoic acid. (R)-2,3-Dihydroxy-3-methylbutanoate <=> 3-Methyl-2-oxobutanoic acid + H2O (R04441, EC 4.2.1.9). Catalysed by dihydroxy-acid dehydratase: ilvD (CE10_4415).
(5) 3-Methyl-2-oxobutanoic acid <=> L-Valine. L-Valine + 2-Oxoglutarate <=> 3-Methyl-2-oxobutanoic acid + L-Glutamate (R01214, EC 2.6.1.42). Catalysed by branched-chain amino acid aminotransferase: ilvE (CE10_4414).
(6) New starting compound: 2-Oxobutanoate <=> (S)-2-Aceto-2-hydroxybutanoate. Pyruvate + 2-Oxobutanoate <=> (S)-2-Aceto-2-hydroxybutanoate + CO2 (R08648, EC 2.2.1.6). Catalysed by acetolactate synthase I/II/III large subunit: ilvI, ilvB, ilvG; acetolactate synthase I/III small subunit: ilvH, ilvN; acetolactate synthase II small subunit: ilvM.
(7) (S)-2-Aceto-2-hydroxybutanoate <=> (R)-3-Hydroxy-3-methyl-2-oxopentanoate (R05069, EC 1.1.1.86). Catalysed by ketol-acid reductoisomerase: ilvC.
(8) (R)-3-Hydroxy-3-methyl-2-oxopentanoate => (R)-2,3-Dihydroxy-3-methylpentanoate. (R)-2,3-Dihydroxy-3-methylpentanoate + NADP+ <=> (R)-3-Hydroxy-3-methyl-2-oxopentanoate + NADPH + H+ (R05068, EC 1.1.1.86). Catalysed by ketol-acid reductoisomerase: ilvC.
(9) (R)-2,3-Dihydroxy-3-methylpentanoate <=> (S)-3-Methyl-2-oxopentanoic acid. (R)-2,3-Dihydroxy-3-methylpentanoate <=> (S)-3-Methyl-2-oxopentanoic acid + H2O (R05070, EC 4.2.1.9). Catalysed by dihydroxy-acid dehydratase: ilvD.
(10) (S)-3-Methyl-2-oxopentanoic acid <=> L-Isoleucine. L-Isoleucine + 2-Oxoglutarate <=> (S)-3-Methyl-2-oxopentanoic acid + L-Glutamate (R02199, EC 2.6.1.42). Catalysed by branched-chain amino acid aminotransferase: ilvE.

Heme biosynthesis, plants and bacteria, glutamate => heme (module M00121, complete in this genome)
(1) L-Glutamate <=> L-Glutamyl-tRNA(Glu). tRNA(Glu) + L-Glutamate + ATP <=> L-Glutamyl-tRNA(Glu) + Diphosphate + AMP (R05578, EC 6.1.1.17). Catalysed by glutamyl-tRNA synthetase: gltX (CE10_2781).
(2) L-Glutamyl-tRNA(Glu) <=> (S)-4-Amino-5-oxopentanoate. L-Glutamyl-tRNA(Glu) + NADPH + H+ <=> (S)-4-Amino-5-oxopentanoate + tRNA(Glu) + NADP+ (R04109, EC 1.2.1.70). Catalysed by glutamyl-tRNA reductase: hemA (CE10_1386).
(3) (S)-4-Amino-5-oxopentanoate <=> 5-Aminolevulinate. 5-Aminolevulinate <=> (S)-4-Amino-5-oxopentanoate (R02272, EC 5.4.3.8). Catalysed by glutamate-1-semialdehyde 2,1-aminomutase: hemL (CE10_0158).
(4) 5-Aminolevulinate <=> Porphobilinogen. 2 5-Aminolevulinate <=> Porphobilinogen + 2 H2O (R00036, EC 4.2.1.24). Catalysed by porphobilinogen synthase: hemB (CE10_0334).
(5) Porphobilinogen <=> Hydroxymethylbilane. 4 Porphobilinogen + H2O <=> Hydroxymethylbilane + 4 Ammonia (R00084, EC 2.5.1.61). Catalysed by hydroxymethylbilane synthase: hemC (CE10_4449).
(6) Hydroxymethylbilane <=> Uroporphyrinogen III. Hydroxymethylbilane <=> Uroporphyrinogen III + H2O (R03165, EC 4.2.1.75). Catalysed by uroporphyrinogen-III synthase: hemD (CE10_4448).
(7) Uroporphyrinogen III <=> Coproporphyrinogen III. Uroporphyrinogen III <=> Coproporphyrinogen III + 4 CO2 (R03197, EC 4.1.1.37). Catalysed by uroporphyrinogen decarboxylase: hemE (CE10_4677).
(8) Coproporphyrinogen III <=> Protoporphyrinogen IX. Coproporphyrinogen III + Oxygen <=> Protoporphyrinogen IX + 2 CO2 + 2 H2O (R03220, EC 1.3.3.3). Catalysed by coproporphyrinogen III oxidase: hemF (CE10_2819). Alternatively: Coproporphyrinogen III + 2 S-Adenosyl-L-methionine <=> Protoporphyrinogen IX + 2 CO2 + 2 L-Methionine + 2 5'-Deoxyadenosine (R06895, EC 1.3.98.3). Catalysed by oxygen-independent coproporphyrinogen III oxidase: hemN (CE10_4528).
(9) Protoporphyrinogen IX <=> Protoporphyrin. Protoporphyrinogen IX + 3 Quinone <=> Protoporphyrin + 3 Hydroquinone (R09489, EC 1.3.5.3). Catalysed by menaquinone-dependent protoporphyrinogen oxidase: hemG (CE10_4509).
(10) Protoporphyrin <=> Heme. Protoporphyrin + Fe2+ <=> Heme + 2 H+ (R00310, EC 4.98.1.1). Catalysed by protoporphyrin/coproporphyrin ferrochelatase: hemH (CE10_0447).

Histidine biosynthesis, PRPP => histidine (module M00026, complete in this genome)
(1) 5-Phospho-alpha-D-ribose 1-diphosphate <=> 1-(5-Phospho-D-ribosyl)-ATP. 1-(5-Phospho-D-ribosyl)-ATP + Diphosphate <=> ATP + 5-Phospho-alpha-D-ribose 1-diphosphate (R01071, EC 2.4.2.17). Catalysed by ATP phosphoribosyltransferase: hisG (CE10_2335).
(2) 1-(5-Phospho-D-ribosyl)-ATP <=> Phosphoribosyl-AMP. 1-(5-Phospho-D-ribosyl)-ATP + H2O <=> Phosphoribosyl-AMP + Diphosphate (R04035, EC 3.6.1.31). Catalysed by phosphoribosyl-AMP cyclohydrolase / phosphoribosyl-ATP pyrophosphohydrolase: hisI (CE10_2342).
(3) Phosphoribosyl-AMP <=> 5-(5-Phospho-D-ribosylaminoformimino)-1-(5-phosphoribosyl)-imidazole-4-carboxamide. Phosphoribosyl-AMP + H2O <=> 5-(5-Phospho-D-ribosylaminoformimino)-1-(5-phosphoribosyl)-imidazole-4-carboxamide (R04037, EC 3.5.4.19). Catalysed by phosphoribosyl-AMP cyclohydrolase / phosphoribosyl-ATP pyrophosphohydrolase: hisI.
(4) 5-(5-Phospho-D-ribosylaminoformimino)-1-(5-phosphoribosyl)-imidazole-4-carboxamide <=> N-(5'-Phospho-D-1'-ribulosylformimino)-5-amino-1-(5''-phospho-D-ribosyl)-4-imidazolecarboxamide (R04640, EC 5.3.1.16). Catalysed by phosphoribosylformimino-5-aminoimidazole carboxamide ribotide isomerase: hisA (CE10_2340).
(5) N-(5'-Phospho-D-1'-ribulosylformimino)-5-amino-1-(5''-phospho-D-ribosyl)-4-imidazolecarboxamide <=> D-erythro-1-(Imidazol-4-yl)glycerol 3-phosphate. N-(5'-Phospho-D-1'-ribulosylformimino)-5-amino-1-(5''-phospho-D-ribosyl)-4-imidazolecarboxamide + L-Glutamine <=> D-erythro-1-(Imidazol-4-yl)glycerol 3-phosphate + 1-(5'-Phosphoribosyl)-5-amino-4-imidazolecarboxamide + L-Glutamate (R04558, EC 4.3.2.10). Catalysed by imidazole glycerol-phosphate synthase subunit HisF: hisF (CE10_2341); imidazole glycerol-phosphate synthase subunit HisH: hisH (CE10_2339).
(6) D-erythro-1-(Imidazol-4-yl)glycerol 3-phosphate <=> 3-(Imidazol-4-yl)-2-oxopropyl phosphate. D-erythro-1-(Imidazol-4-yl)glycerol 3-phosphate <=> 3-(Imidazol-4-yl)-2-oxopropyl phosphate + H2O (R03457, EC 4.2.1.19). Catalysed by imidazoleglycerol-phosphate dehydratase / histidinol-phosphatase: hisB (CE10_2338).
(7) 3-(Imidazol-4-yl)-2-oxopropyl phosphate <=> L-Histidinol phosphate. L-Histidinol phosphate + 2-Oxoglutarate <=> 3-(Imidazol-4-yl)-2-oxopropyl phosphate + L-Glutamate (R03243, EC 2.6.1.9). Catalysed by histidinol-phosphate aminotransferase: hisC (CE10_2337).
(8) L-Histidinol phosphate <=> L-Histidinol. L-Histidinol phosphate + H2O <=> L-Histidinol + Orthophosphate (R03013, EC 3.1.3.15). Catalysed by imidazoleglycerol-phosphate dehydratase / histidinol-phosphatase: hisB.
(9) L-Histidinol <=> L-Histidinal. L-Histidinol + NAD+ <=> L-Histidinal + NADH + H+ (R03012, EC 1.1.1.23). Catalysed by histidinol dehydrogenase: hisD (CE10_2336).
(10) L-Histidinal <=> L-Histidine. L-Histidinal + H2O + NAD+ <=> L-Histidine + NADH + H+ (R01163, EC 1.1.1.23). Catalysed by histidinol dehydrogenase: hisD.

KDO2-lipid A biosynthesis, Raetz pathway, LpxL-LpxM type (module M00060, complete in this genome)
(1) UDP-N-acetyl-alpha-D-glucosamine <=> UDP-3-O-(3-hydroxytetradecanoyl)-N-acetylglucosamine. (3R)-3-Hydroxytetradecanoyl-[acyl-carrier protein] + UDP-N-acetyl-alpha-D-glucosamine <=> Acyl-carrier protein + UDP-3-O-(3-hydroxytetradecanoyl)-N-acetylglucosamine (R04567, EC 2.3.1.129). Catalysed by UDP-N-acetylglucosamine acyltransferase: lpxA (CE10_0183).
(2) UDP-3-O-(3-hydroxytetradecanoyl)-N-acetylglucosamine <=> UDP-3-O-(3-hydroxytetradecanoyl)-D-glucosamine. UDP-3-O-(3-hydroxytetradecanoyl)-N-acetylglucosamine + H2O <=> UDP-3-O-(3-hydroxytetradecanoyl)-D-glucosamine + Acetate (R04587, EC 3.5.1.108). Catalysed by UDP-3-O-[3-hydroxymyristoyl] N-acetylglucosamine deacetylase: lpxC (CE10_0098).
(3) UDP-3-O-(3-hydroxytetradecanoyl)-D-glucosamine <=> UDP-2,3-bis(3-hydroxytetradecanoyl)glucosamine. UDP-3-O-(3-hydroxytetradecanoyl)-D-glucosamine + (3R)-3-Hydroxytetradecanoyl-[acyl-carrier protein] <=> UDP-2,3-bis(3-hydroxytetradecanoyl)glucosamine + Acyl-carrier protein (R04550, EC 2.3.1.191). Catalysed by UDP-3-O-[3-hydroxymyristoyl] glucosamine N-acyltransferase: lpxD (CE10_0181).
(4) UDP-2,3-bis(3-hydroxytetradecanoyl)glucosamine <=> Lipid X. UDP-2,3-bis(3-hydroxytetradecanoyl)glucosamine + H2O <=> UMP + Lipid X (R04549, EC 3.6.1.54). Catalysed by UDP-2,3-diacylglucosamine hydrolase: lpxH (CE10_0498).
(5) UDP-2,3-bis(3-hydroxytetradecanoyl)glucosamine + Lipid X <=> Lipid A disaccharide. UDP-2,3-bis(3-hydroxytetradecanoyl)glucosamine + Lipid X <=> UDP + Lipid A disaccharide (R04606, EC 2.4.1.182). Catalysed by lipid-A-disaccharide synthase: lpxB (CE10_0184).
(6) Lipid A disaccharide <=> 2,3,2'3'-Tetrakis(3-hydroxytetradecanoyl)-D-glucosaminyl-1,6-beta-D-glucosamine 1,4'-bisphosphate. ATP + Lipid A disaccharide <=> ADP + 2,3,2'3'-Tetrakis(3-hydroxytetradecanoyl)-D-glucosaminyl-1,6-beta-D-glucosamine 1,4'-bisphosphate (R04657, EC 2.7.1.130). Catalysed by tetraacyldisaccharide 4'-kinase: lpxK (CE10_0943).
(7) 2,3,2'3'-Tetrakis(3-hydroxytetradecanoyl)-D-glucosaminyl-1,6-beta-D-glucosamine 1,4'-bisphosphate <=> 3-Deoxy-D-manno-octulosonyl-lipid IV(A). 2,3,2'3'-Tetrakis(3-hydroxytetradecanoyl)-D-glucosaminyl-1,6-beta-D-glucosamine 1,4'-bisphosphate + CMP-3-deoxy-D-manno-octulosonate <=> 3-Deoxy-D-manno-octulosonyl-lipid IV(A) + CMP (R04658, EC 2.4.99.12). Catalysed by 3-deoxy-D-manno-octulosonic-acid transferase: waaA (CE10_4190).
(8) 3-Deoxy-D-manno-octulosonyl-lipid IV(A) <=> KDO2-lipid IVA. 3-Deoxy-D-manno-octulosonyl-lipid IV(A) + CMP-3-deoxy-D-manno-octulosonate <=> KDO2-lipid IVA + CMP (R05074, EC 2.4.99.13). Catalysed by 3-deoxy-D-manno-octulosonic-acid transferase: waaA.
(9) KDO2-lipid IVA <=> Lauroyl-KDO2-lipid IV(A). Dodecanoyl-[acyl-carrier protein] + KDO2-lipid IVA <=> Lauroyl-KDO2-lipid IV(A) + Acyl-carrier protein (R05146, EC 2.3.1.241). Catalysed by Kdo2-lipid IVA lauroyltransferase/acyltransferase: lpxL (CE10_1132).
(10) Lauroyl-KDO2-lipid IV(A) <=> KDO2-lipid A. Tetradecanoyl-[acp] + Lauroyl-KDO2-lipid IV(A) <=> KDO2-lipid A + Acyl-carrier protein (R05075, EC 2.3.1.243). Catalysed by lauroyl-Kdo2-lipid IVA myristoyltransferase: lpxM (CE10_2141), msbB (CE10_5033).

Glycolysis (Embden-Meyerhof pathway), glucose => pyruvate (module M00001, complete in this genome)
(1) alpha-D-Glucose <=> alpha-D-Glucose 6-phosphate. ATP + alpha-D-Glucose <=> ADP + alpha-D-Glucose 6-phosphate (R01786, EC 2.7.1.2). Catalysed by glucokinase: glk (CE10_2766).
(2) alpha-D-Glucose 6-phosphate <=> D-Fructose 6-phosphate. Reaction R13199 (pgi), as in step 9 of module M00004.
(3) D-Fructose 6-phosphate <=> D-Fructose 1,6-bisphosphate. ATP + D-Fructose 6-phosphate <=> ADP + D-Fructose 1,6-bisphosphate (R00756, EC 2.7.1.11). Catalysed by 6-phosphofructokinase 1: pfkA (CE10_4584); 6-phosphofructokinase 2: pfkB (CE10_2002).
(4) D-Fructose 1,6-bisphosphate <=> Glycerone phosphate + D-Glyceraldehyde 3-phosphate (R01068, EC 4.1.2.13). Catalysed by fructose-bisphosphate aldolase, class II: fbaA (CE10_3361), CE10_4217, CE10_4218; fructose-bisphosphate aldolase, class I: fbaB (CE10_2411).
(5) Glycerone phosphate <=> D-Glyceraldehyde 3-phosphate. D-Glyceraldehyde 3-phosphate <=> Glycerone phosphate (R01015, EC 5.3.1.1). Catalysed by triosephosphate isomerase (TIM): tpiA (CE10_4587).
(6) D-Glyceraldehyde 3-phosphate <=> 3-Phospho-D-glyceroyl phosphate. D-Glyceraldehyde 3-phosphate + Orthophosphate + NAD+ <=> 3-Phospho-D-glyceroyl phosphate + NADH + H+ (R01061, EC 1.2.1.12). Catalysed by glyceraldehyde 3-phosphate dehydrogenase (phosphorylating): gapC (CE10_1615), gapA (CE10_2059).
(7) 3-Phospho-D-glyceroyl phosphate <=> 3-Phospho-D-glycerate. ATP + 3-Phospho-D-glycerate <=> ADP + 3-Phospho-D-glyceroyl phosphate (R01512, EC 2.7.2.3). Catalysed by phosphoglycerate kinase: pgk (CE10_3362).
(8) 3-Phospho-D-glycerate <=> 2-Phospho-D-glycerate. 2-Phospho-D-glycerate <=> 3-Phospho-D-glycerate (R01518, EC 5.4.2.11, 5.4.2.12). Catalysed by 2,3-bisphosphoglycerate-dependent phosphoglycerate mutase: gpmA (CE10_0759); 2,3-bisphosphoglycerate-independent phosphoglycerate mutase: gpmM (CE10_4172); 2,3-bisphosphoglycerate-dependent phosphoglycerate mutase: ytjC (CE10_5202).
(9) 2-Phospho-D-glycerate <=> Phosphoenolpyruvate. 2-Phospho-D-glycerate <=> Phosphoenolpyruvate + H2O (R00658, EC 4.2.1.11). Catalysed by enolase 1/2/3: eno (CE10_3203).
(10) Phosphoenolpyruvate <=> Pyruvate. ATP + Pyruvate <=> ADP + Phosphoenolpyruvate (R00200, EC 2.7.1.40). Catalysed by pyruvate kinase: pykF (CE10_1950), pykA (CE10_2140).

Lysine biosynthesis, succinyl-DAP pathway, aspartate => lysine (module M00016, complete in this genome)
(1) L-Aspartate <=> 4-Phospho-L-aspartate. ATP + L-Aspartate <=> ADP + 4-Phospho-L-aspartate (R00480, EC 2.7.2.4). Catalysed by aspartate kinase: lysC (CE10_4739); bifunctional aspartokinase / homoserine dehydrogenase 1: thrA (CE10_0001); bifunctional aspartokinase / homoserine dehydrogenase 2: metL (CE10_4610).
(2) 4-Phospho-L-aspartate <=> L-Aspartate 4-semialdehyde. L-Aspartate 4-semialdehyde + Orthophosphate + NADP+ <=> 4-Phospho-L-aspartate + NADPH + H+ (R02291, EC 1.2.1.11). Catalysed by aspartate-semialdehyde dehydrogenase: asd (CE10_3955).
(3) L-Aspartate 4-semialdehyde <=> (2S,4S)-4-Hydroxy-2,3,4,5-tetrahydrodipicolinate. L-Aspartate 4-semialdehyde + Pyruvate <=> (2S,4S)-4-Hydroxy-2,3,4,5-tetrahydrodipicolinate + H2O (R10147, EC 4.3.3.7). Catalysed by 4-hydroxy-tetrahydrodipicolinate synthase: dapA (CE10_2853).
(4) (2S,4S)-4-Hydroxy-2,3,4,5-tetrahydrodipicolinate <=> 2,3,4,5-Tetrahydrodipicolinate. 2,3,4,5-Tetrahydrodipicolinate + NAD+ + H2O <=> (2S,4S)-4-Hydroxy-2,3,4,5-tetrahydrodipicolinate + NADH + H+ (R04198, EC 1.17.1.8). Catalysed by 4-hydroxy-tetrahydrodipicolinate reductase: dapB (CE10_0032). Alternatively: 2,3,4,5-Tetrahydrodipicolinate + NADP+ + H2O <=> (2S,4S)-4-Hydroxy-2,3,4,5-tetrahydrodipicolinate + NADPH + H+ (R04199, EC 1.17.1.8). Catalysed by 4-hydroxy-tetrahydrodipicolinate reductase: dapB.
(5) 2,3,4,5-Tetrahydrodipicolinate <=> N-Succinyl-2-L-amino-6-oxoheptanedioate. Succinyl-CoA + 2,3,4,5-Tetrahydrodipicolinate + H2O <=> CoA + N-Succinyl-2-L-amino-6-oxoheptanedioate (R04365, EC 2.3.1.117). Catalysed by 2,3,4,5-tetrahydropyridine-2,6-dicarboxylate N-succinyltransferase: dapD (CE10_0168).
(6) N-Succinyl-2-L-amino-6-oxoheptanedioate <=> N-Succinyl-LL-2,6-diaminoheptanedioate. N-Succinyl-LL-2,6-diaminoheptanedioate + 2-Oxoglutarate <=> N-Succinyl-2-L-amino-6-oxoheptanedioate + L-Glutamate (R04475, EC 2.6.1.17). Catalysed by acetylornithine/N-succinyldiaminopimelate aminotransferase: argD (CE10_3881).
(7) N-Succinyl-LL-2,6-diaminoheptanedioate <=> LL-2,6-Diaminoheptanedioate. N-Succinyl-LL-2,6-diaminoheptanedioate + H2O <=> Succinate + LL-2,6-Diaminoheptanedioate (R02734, EC 3.5.1.18). Catalysed by succinyl-diaminopimelate desuccinylase: dapE (CE10_2846).
(8) LL-2,6-Diaminoheptanedioate <=> meso-2,6-Diaminoheptanedioate (R02735, EC 5.1.1.7). Catalysed by diaminopimelate epimerase: dapF (CE10_4457).
(9) meso-2,6-Diaminoheptanedioate <=> L-Lysine. meso-2,6-Diaminoheptanedioate <=> L-Lysine + CO2 (R00451, EC 4.1.1.20). Catalysed by diaminopimelate decarboxylase: lysA (CE10_3266).

Methionine biosynthesis, aspartate => homoserine => methionine (module M00017, complete in this genome)
(1) L-Aspartate <=> 4-Phospho-L-aspartate. Reaction R00480 (lysC, thrA, metL), as in step 1 of module M00016.
(2) 4-Phospho-L-aspartate <=> L-Aspartate 4-semialdehyde. Reaction R02291 (asd), as in step 2 of module M00016.
(3) L-Aspartate 4-semialdehyde <=> L-Homoserine. L-Homoserine + NAD+ <=> L-Aspartate 4-semialdehyde + NADH + H+ (R01773, EC 1.1.1.3). Catalysed by bifunctional aspartokinase / homoserine dehydrogenase 1: thrA; bifunctional aspartokinase / homoserine dehydrogenase 2: metL. Alternatively: L-Homoserine + NADP+ <=> L-Aspartate 4-semialdehyde + NADPH + H+ (R01775, EC 1.1.1.3). Catalysed by bifunctional aspartokinase / homoserine dehydrogenase 1: thrA; bifunctional aspartokinase / homoserine dehydrogenase 2: metL.
(4) L-Homoserine <=> O-Succinyl-L-homoserine. Succinyl-CoA + L-Homoserine <=> CoA + O-Succinyl-L-homoserine (R01777, EC 2.3.1.46). Catalysed by homoserine O-succinyltransferase/O-acetyltransferase: metA (CE10_4693).
(5) O-Succinyl-L-homoserine <=> L-Cystathionine. O-Succinyl-L-homoserine + L-Cysteine <=> L-Cystathionine + Succinate (R03260, EC 2.5.1.48). Catalysed by cystathionine gamma-synthase: metB (CE10_4609).
(6) From the product of step 3: L-Homoserine <=> O-Phospho-L-homoserine. ATP + L-Homoserine <=> ADP + O-Phospho-L-homoserine (R01771, EC 2.7.1.39). Catalysed by homoserine kinase: thrB (CE10_0002).
(7) O-Phospho-L-homoserine <=> L-Cystathionine. Reaction R13363. No gene is listed for this step.
(8) L-Cystathionine <=> L-Homocysteine. L-Cystathionine + H2O <=> L-Homocysteine + Ammonia + Pyruvate (R01286, EC 4.4.1.13). Catalysed by cysteine-S-conjugate beta-lyase: metC (CE10_3538); cysteine-S-conjugate beta-lyase: malY (CE10_1895), CE10_4234.
(9) L-Homocysteine <=> L-Methionine. 5-Methyltetrahydrofolate + L-Homocysteine <=> Tetrahydrofolate + L-Methionine (R00946, EC 2.1.1.13). Catalysed by 5-methyltetrahydrofolate--homocysteine methyltransferase: metH (CE10_4698). Alternatively: 5-Methyltetrahydropteroyltri-L-glutamate + L-Homocysteine <=> Tetrahydropteroyltri-L-glutamate + L-Methionine (R04405, EC 2.1.1.14). Catalysed by 5-methyltetrahydropteroyltriglutamate--homocysteine methyltransferase: metE (CE10_4478).

Pimeloyl-ACP biosynthesis, BioC-BioH pathway, malonyl-ACP => pimeloyl-ACP (module M00572, complete in this genome)
(1) Malonyl-[acyl-carrier protein] <=> Malonyl-[acp] methyl ester. S-Adenosyl-L-methionine + Malonyl-[acyl-carrier protein] <=> S-Adenosyl-L-homocysteine + Malonyl-[acp] methyl ester (R09543, EC 2.1.1.197). Catalysed by malonyl-CoA O-methyltransferase: bioC (CE10_0797).
(2) Malonyl-[acp] methyl ester <=> 3-Ketoglutaryl-[acp] methyl ester. Malonyl-[acp] methyl ester + Malonyl-[acyl-carrier protein] <=> 3-Ketoglutaryl-[acp] methyl ester + CO2 + Acyl-carrier protein (R10115, EC 2.3.1.179, 2.3.1.41). Catalysed by 3-oxoacyl-[acyl-carrier-protein] synthase I: fabB; 3-oxoacyl-[acyl-carrier-protein] synthase II: fabF.
(3) 3-Ketoglutaryl-[acp] methyl ester <=> 3-Hydroxyglutaryl-[acp] methyl ester. 3-Ketoglutaryl-[acp] methyl ester + NADPH + H+ <=> 3-Hydroxyglutaryl-[acp] methyl ester + NADP+ (R10116, EC 1.1.1.100). Catalysed by 3-oxoacyl-[acyl-carrier protein] reductase: fabG.
(4) 3-Hydroxyglutaryl-[acp] methyl ester <=> Enoylglutaryl-[acp] methyl ester. 3-Hydroxyglutaryl-[acp] methyl ester <=> Enoylglutaryl-[acp] methyl ester + H2O (R10117, EC 4.2.1.59). Catalysed by 3-hydroxyacyl-[acyl-carrier-protein] dehydratase: fabZ.
(5) Enoylglutaryl-[acp] methyl ester <=> Glutaryl-[acp] methyl ester. Enoylglutaryl-[acp] methyl ester + NADPH + H+ <=> Glutaryl-[acp] methyl ester + NADP+ (R10118, EC 1.3.1.10). Catalysed by enoyl-[acyl-carrier protein] reductase I: fabI.
(6) Glutaryl-[acp] methyl ester <=> 3-Ketopimeloyl-[acp] methyl ester. Glutaryl-[acp] methyl ester + Malonyl-[acyl-carrier protein] <=> 3-Ketopimeloyl-[acp] methyl ester + CO2 + Acyl-carrier protein (R10119, EC 2.3.1.179, 2.3.1.41). Catalysed by 3-oxoacyl-[acyl-carrier-protein] synthase I: fabB; 3-oxoacyl-[acyl-carrier-protein] synthase II: fabF.
(7) 3-Ketopimeloyl-[acp] methyl ester <=> 3-Hydroxypimeloyl-[acp] methyl ester. 3-Ketopimeloyl-[acp] methyl ester + NADPH + H+ <=> 3-Hydroxypimeloyl-[acp] methyl ester + NADP+ (R10120, EC 1.1.1.100). Catalysed by 3-oxoacyl-[acyl-carrier protein] reductase: fabG.
(8) 3-Hydroxypimeloyl-[acp] methyl ester <=> Enoylpimeloyl-[acp] methyl ester. 3-Hydroxypimeloyl-[acp] methyl ester <=> Enoylpimeloyl-[acp] methyl ester + H2O (R10121, EC 4.2.1.59). Catalysed by 3-hydroxyacyl-[acyl-carrier-protein] dehydratase: fabZ.
(9) Enoylpimeloyl-[acp] methyl ester <=> Pimeloyl-[acyl-carrier protein] methyl ester. Enoylpimeloyl-[acp] methyl ester + NADPH + H+ <=> Pimeloyl-[acyl-carrier protein] methyl ester + NADP+ (R10122, EC 1.3.1.10). Catalysed by enoyl-[acyl-carrier protein] reductase I: fabI.
(10) Pimeloyl-[acyl-carrier protein] methyl ester <=> Pimeloyl-[acyl-carrier protein]. Pimeloyl-[acyl-carrier protein] methyl ester + H2O <=> Pimeloyl-[acyl-carrier protein] + Methanol (R09725, EC 3.1.1.85). Catalysed by pimeloyl-[acyl-carrier protein] methyl ester esterase: bioH (CE10_3933).

Riboflavin biosynthesis, plants and bacteria, GTP => riboflavin/FMN/FAD (module M00125, complete in this genome)
(1) GTP <=> 2,5-Diamino-6-(5-phospho-D-ribosylamino)pyrimidin-4(3H)-one. GTP + 4 H2O <=> Formate + 2,5-Diamino-6-(5-phospho-D-ribosylamino)pyrimidin-4(3H)-one + 2 Orthophosphate (R00425, EC 3.5.4.25). Catalysed by GTP cyclohydrolase II: ribA (CE10_1519).
(2) 2,5-Diamino-6-(5-phospho-D-ribosylamino)pyrimidin-4(3H)-one <=> 5-Amino-6-(5'-phosphoribosylamino)uracil. 2,5-Diamino-6-(5-phospho-D-ribosylamino)pyrimidin-4(3H)-one + H2O <=> 5-Amino-6-(5'-phosphoribosylamino)uracil + Ammonia (R03459, EC 3.5.4.26). Catalysed by diaminohydroxyphosphoribosylaminopyrimidine deaminase / 5-amino-6-(5-phosphoribosylamino)uracil reductase: ribD (CE10_0381).
(3) 5-Amino-6-(5'-phosphoribosylamino)uracil <=> 5-Amino-6-(5'-phospho-D-ribitylamino)uracil. 5-Amino-6-(5'-phospho-D-ribitylamino)uracil + NADP+ <=> 5-Amino-6-(5'-phosphoribosylamino)uracil + NADPH + H+ (R03458, EC 1.1.1.193). Catalysed by diaminohydroxyphosphoribosylaminopyrimidine deaminase / 5-amino-6-(5-phosphoribosylamino)uracil reductase: ribD.
(4) 5-Amino-6-(5'-phospho-D-ribitylamino)uracil <=> 5-Amino-6-(1-D-ribitylamino)uracil. 5-Amino-6-(5'-phospho-D-ribitylamino)uracil + H2O <=> 5-Amino-6-(1-D-ribitylamino)uracil + Orthophosphate (R07280, EC 3.1.3.104). Catalysed by FMN hydrolase / 5-amino-6-(5-phospho-D-ribitylamino)uracil phosphatase: ybjI (CE10_0867); FMN hydrolase / 5-amino-6-(5-phospho-D-ribitylamino)uracil phosphatase: yigB (CE10_4460).
(5) New starting compound: D-Ribulose 5-phosphate <=> L-3,4-Dihydroxybutan-2-one 4-phosphate. D-Ribulose 5-phosphate <=> L-3,4-Dihydroxybutan-2-one 4-phosphate + Formate (R07281, EC 4.1.99.12). Catalysed by 3,4-dihydroxy 2-butanone 4-phosphate synthase: ribB (CE10_3571).
(6) 5-Amino-6-(1-D-ribitylamino)uracil + L-3,4-Dihydroxybutan-2-one 4-phosphate <=> 6,7-Dimethyl-8-(D-ribityl)lumazine. 5-Amino-6-(1-D-ribitylamino)uracil + L-3,4-Dihydroxybutan-2-one 4-phosphate <=> 6,7-Dimethyl-8-(D-ribityl)lumazine + 2 H2O + Orthophosphate (R04457, EC 2.5.1.78). Catalysed by 6,7-dimethyl-8-ribityllumazine synthase: ribE (CE10_0382).
(7) 6,7-Dimethyl-8-(D-ribityl)lumazine <=> Riboflavin. 2 6,7-Dimethyl-8-(D-ribityl)lumazine <=> Riboflavin + 5-Amino-6-(1-D-ribitylamino)uracil (R00066, EC 2.5.1.9). Catalysed by riboflavin synthase: ribC (CE10_1935).
(8) Riboflavin <=> FMN. ATP + Riboflavin <=> ADP + FMN (R00549, EC 2.7.1.26). Catalysed by riboflavin kinase / FMN adenylyltransferase: ribF (CE10_0026).
(9) FMN <=> FAD. ATP + FMN <=> Diphosphate + FAD (R00161, EC 2.7.7.2). Catalysed by riboflavin kinase / FMN adenylyltransferase: ribF.

Menaquinone biosynthesis, chorismate (+ polyprenyl-PP) => menaquinol (module M00116, complete in this genome)
(1) Chorismate <=> Isochorismate (R01717, EC 5.4.4.2). Catalysed by isochorismate synthase: entC (CE10_0593); menaquinone-specific isochorismate synthase: menF (CE10_2649).
(2) Isochorismate <=> 2-Succinyl-5-enolpyruvyl-6-hydroxy-3-cyclohexene-1-carboxylate. Isochorismate + 2-Oxoglutarate <=> 2-Succinyl-5-enolpyruvyl-6-hydroxy-3-cyclohexene-1-carboxylate + CO2 (R08165, EC 2.2.1.9). Catalysed by 2-succinyl-5-enolpyruvyl-6-hydroxy-3-cyclohexene-1-carboxylate synthase: menD (CE10_2648).
(3) 2-Succinyl-5-enolpyruvyl-6-hydroxy-3-cyclohexene-1-carboxylate <=> (1R,6R)-6-Hydroxy-2-succinylcyclohexa-2,4-diene-1-carboxylate. 2-Succinyl-5-enolpyruvyl-6-hydroxy-3-cyclohexene-1-carboxylate <=> (1R,6R)-6-Hydroxy-2-succinylcyclohexa-2,4-diene-1-carboxylate + Pyruvate (R08166, EC 4.2.99.20). Catalysed by 2-succinyl-6-hydroxy-2,4-cyclohexadiene-1-carboxylate synthase: menH (CE10_2647).
(4) (1R,6R)-6-Hydroxy-2-succinylcyclohexa-2,4-diene-1-carboxylate <=> 2-Succinylbenzoate. 2-Succinylbenzoate + H2O <=> (1R,6R)-6-Hydroxy-2-succinylcyclohexa-2,4-diene-1-carboxylate (R04031, EC 4.2.1.113). Catalysed by o-succinylbenzoate synthase: menC (CE10_2645).
(5) 2-Succinylbenzoate <=> 2-Succinylbenzoyl-CoA. ATP + 2-Succinylbenzoate + CoA <=> AMP + Diphosphate + 2-Succinylbenzoyl-CoA (R04030, EC 6.2.1.26). Catalysed by o-succinylbenzoate---CoA ligase: menE (CE10_2644).
(6) 2-Succinylbenzoyl-CoA <=> 1,4-Dihydroxy-2-naphthoyl-CoA. 2-Succinylbenzoyl-CoA <=> 1,4-Dihydroxy-2-naphthoyl-CoA + H2O (R07263, EC 4.1.3.36). Catalysed by naphthoate synthase: menB (CE10_2646).
(7) 1,4-Dihydroxy-2-naphthoyl-CoA <=> 1,4-Dihydroxy-2-naphthoate. 1,4-Dihydroxy-2-naphthoyl-CoA + H2O <=> 1,4-Dihydroxy-2-naphthoate + CoA (R07262, EC 3.1.2.28). Catalysed by 1,4-dihydroxy-2-naphthoyl-CoA hydrolase: ydiI (CE10_1960).
